noradrenaline and adrenaline degradation in an organism or community that the file does not name
Subsystem of filtered-Reactions.tbl (DriesClose/Validation-PaRMMoSaHN), a genome-scale metabolic model of an organism or community that the file does not name. It holds 59 reactions and 8 genes.

1. 2,5-dioxopentanoate:NADP+ 5-oxidoreductase (rxn00196_c0), EC 1.2.1.3, 1.1.1.70
   H2O + NADP + 2,5-Dioxopentanoate <=> 2 H+ + 2-Oxoglutarate + NADPH  (cytosol)
   Genes: KDHFCO_12640

2. Ethanol:NAD+ oxidoreductase (rxn00543_c0), EC 1.1.1.1
   NAD + Ethanol <=> H+ + NADH + Acetaldehyde  (cytosol)
   Genes: KDHFCO_12640

3. Acetaldehyde:NAD+ oxidoreductase (rxn00506_c0), EC 1.2.1.3, 1.1.1.70
   H2O + NAD + Acetaldehyde => 2 H+ + NADH + Acetate  (cytosol)
   Genes: KDHFCO_12640

4. aldehyde dehydrogenase, putative / antiquitin, putative (rxn31363_c0), EC 1.2.1.3, 1.1.1.70
   H2O + NADP + Acetaldehyde => 2 H+ + NADPH + Acetate  (cytosol)
   Genes: KDHFCO_12640

5. 3-aminopropanal:NAD+ oxidoreductase (rxn00653_c0), EC 1.2.1.3, 1.1.1.70
   2 H+ + NADH + beta-Alanine <=> H2O + NAD + 3-Aminopropanal  (cytosol)
   Genes: KDHFCO_12640

6. Glycerol:NAD+ oxidoreductase (rxn00763_c0), EC 1.1.1.1
   NAD + Glycerol <=> H+ + NADH + D-Glyceraldehyde  (cytosol)
   Genes: KDHFCO_01455 or KDHFCO_01865 or KDHFCO_06540 or KDHFCO_10675 or KDHFCO_12640

7. D-Glyceraldehyde:NAD+ oxidoreductase (rxn01286_c0), EC 1.2.1.3, 1.1.1.70
   H2O + NAD + D-Glyceraldehyde => 2 H+ + NADH + Glycerate  (cytosol)
   Genes: KDHFCO_12640

8. 4-Aminobutyraldehyde:NAD+ oxidoreductase (rxn01459_c0), EC 1.2.1.3, 1.1.1.70
   H2O + NADP + 4-Aminobutanal => 2 H+ + NADPH + GABA  (cytosol)
   Genes: KDHFCO_12640

9. Retinol:NAD+ oxidoreductase (rxn01530_c0), EC 1.1.1.1
   NAD + Retinol <=> H+ + NADH + Retinal  (cytosol)
   Genes: KDHFCO_12640

10. Tryptamine:oxygen oxidoreductase(deaminating)(flavin-containing) (rxn01564_c0), EC 1.4.3.4, 1.4.3.9
   H2O + O2 + Tryptamine => NH3 + H2O2 + Indoleacetaldehyde  (cytosol)
   Genes: KDHFCO_01180 or KDHFCO_08345 or KDHFCO_08350

11. Indole-3-acetaldehyde:NAD+ oxidoreductase (rxn01937_c0), EC 1.2.1.3, 1.1.1.70
   H2O + NAD + Indoleacetaldehyde <=> 2 H+ + NADH + Indoleacetate  (cytosol)
   Genes: KDHFCO_12640

12. Propane-1,3-diol:NAD+ 1-oxidoreductase (rxn01710_c0), EC 1.1.1.1
   H+ + NADH + Propanal <=> NAD + Optal  (cytosol)
   Genes: KDHFCO_12640

13. Tyramine:oxygen oxidoreductase(deaminating)(flavin-containing) (rxn01715_c0), EC 1.4.3.4, 1.4.3.9
   H2O + O2 + Tyramine => NH3 + H2O2 + 4-Hydroxyphenylacetaldehyde  (cytosol)
   Genes: KDHFCO_01180 or KDHFCO_08345 or KDHFCO_08350

14. 4-Hydroxyphenylethanol:NAD+ oxidoreductase (rxn02996_c0), EC 1.1.1.1
   NAD + Tyrosol <=> H+ + NADH + 4-Hydroxyphenylacetaldehyde  (cytosol)
   Genes: KDHFCO_12640

15. Aminoacetone:oxygen oxidoreductase(deaminating)(flavin-containing) (rxn01833_c0), EC 1.4.3.4, 1.4.3.9
   H2O + O2 + Aminoacetone => NH3 + H2O2 + 2-Oxopropanal  (cytosol)
   Genes: KDHFCO_01180 or KDHFCO_08345 or KDHFCO_08350

16. ALDEHYDE DEHYDROGENASE (rxn38862_c0), EC 1.2.1.3, 1.1.1.70
   H2O + NAD + 2-Oxopropanal => 2 H+ + Pyruvate + NADH  (cytosol)
   Genes: KDHFCO_12640

17. 4-[(1R)-2-Amino-1-hydroxyethyl]-1,2-benzenediol:oxygen oxidoreductase(deaminating)(flavin-containing) (rxn01836_c0), EC 1.4.3.4, 1.4.3.9
   H2O + O2 + Arterenol => NH3 + H2O2 + 3,4-Dihydroxymandelaldehyde  (cytosol)
   Genes: KDHFCO_01180 or KDHFCO_08345 or KDHFCO_08350

18. 3,4-Dihydroxyphenylethyleneglycol:NAD+ oxidoreductase (rxn03333_c0), EC 1.1.1.1
   NAD + 3,4-Dihydroxyphenylethyleneglycol <=> H+ + NADH + 3,4-Dihydroxymandelaldehyde  (cytosol)
   Genes: KDHFCO_12640

19. 3,4-Dihydroxymandelaldehyde:NAD+ oxidoreductase (rxn03335_c0), EC 1.2.1.3, 1.1.1.70
   H2O + NAD + 3,4-Dihydroxymandelaldehyde <=> 2 H+ + NADH + Dihydroxymandelic acid  (cytosol)
   Genes: KDHFCO_12640

20. 4-aminobutanal:NAD+ 1-oxidoreductase (rxn01851_c0), EC 1.2.1.3, 1.1.1.70
   H2O + NAD + 4-Aminobutanal => 2 H+ + NADH + GABA  (cytosol)
   Genes: KDHFCO_12640

21. Phenylethylalcohol:NAD+ oxidoreductase (rxn01902_c0), EC 1.1.1.1
   NAD + 2-phenylethanol <=> H+ + NADH + alpha-Tolualdehyde  (cytosol)
   Genes: KDHFCO_12640

22. Phenethylamine:oxygen oxidoreductase (deaminating) (rxn01903_c0), EC 1.4.3.4, 1.4.3.9
   H2O + O2 + Phenethylamine => NH3 + H2O2 + alpha-Tolualdehyde  (cytosol)
   Genes: KDHFCO_01180 or KDHFCO_08345 or KDHFCO_08350

23. 5-Hydroxytryptamine:oxygen oxidoreductase(deaminating)(flavin-containing) (rxn02081_c0), EC 1.4.3.4, 1.4.3.9
   H2O + O2 + Serotonin => NH3 + H2O2 + 5-Hydroxyindoleacetaldehyde  (cytosol)
   Genes: KDHFCO_01180 or KDHFCO_08345 or KDHFCO_08350

24. 5-Hydroxyindoleacetaldehyde:NAD+ oxidoreductase (rxn03354_c0), EC 1.2.1.3, 1.1.1.70
   H2O + NAD + 5-Hydroxyindoleacetaldehyde <=> 2 H+ + NADH + 5-Hydroxyindoleacetate  (cytosol)
   Genes: KDHFCO_12640

25. 4-[(1R)-1-Hydroxy-2-(methylamino)ethyl]-1,2-benzenediol:oxygen oxidoreductase(deaminating)(flavin-containing) (rxn02087_c0), EC 1.4.3.4, 1.4.3.9
   H2O + O2 + L-Adrenaline => H2O2 + Methanamine + 3,4-Dihydroxymandelaldehyde  (cytosol)
   Genes: KDHFCO_01180 or KDHFCO_08345 or KDHFCO_08350

26. 2-Propyn-1-al:NAD+ oxidoreductase (rxn02106_c0), EC 1.2.1.3, 1.1.1.70
   H2O + NAD + 2-Propyn-1-al <=> 2 H+ + NADH + Propynoate  (cytosol)
   Genes: KDHFCO_12640

27. D-Glucuronolactone:NAD+ oxidoreductase (rxn02122_c0), EC 1.2.1.3, 1.1.1.70
   2 H2O + NAD + Glucurone => 3 H+ + NADH + D-Glucarate  (cytosol)
   Genes: KDHFCO_12640

28. 4-Trimethylammoniobutanal:NAD+ 1-oxidoreductase (rxn02350_c0), EC 1.2.1.3, 1.1.1.70
   H2O + NAD + 4-Trimethylammoniobutanal <=> 2 H+ + NADH + gamma-butyrobetaine  (cytosol)
   Genes: KDHFCO_12640

29. (S)-Methylmalonate semialdehyde:NAD+ oxidoreductase (rxn02729_c0), EC 1.2.1.3, 1.1.1.70
   H2O + NAD + 3-Oxo-2-methylpropanoate <=> 2 H+ + NADH + Methylmalonate  (cytosol)
   Genes: KDHFCO_12640

30. N-Acetylputrescine:oxygen oxidoreductase(deaminating)(flavin-containing) (rxn02826_c0), EC 1.4.3.4, 1.4.3.9
   H2O + O2 + N-Acetylputrescine => NH3 + H2O2 + N4-Acetylaminobutanal  (cytosol)
   Genes: KDHFCO_01180 or KDHFCO_08345 or KDHFCO_08350

31. N4-Acetylaminobutanal:NAD+ oxidoreductase (rxn03423_c0), EC 1.2.1.3, 1.1.1.70
   H2O + NAD + N4-Acetylaminobutanal <=> 2 H+ + NADH + 4-Acetamidobutanoate  (cytosol)
   Genes: KDHFCO_12640

32. Imidazole acetaldehyde:NAD+ oxidoreductase (rxn02853_c0), EC 1.2.1.3, 1.1.1.70
   H2O + NAD + Imidazole acetaldehyde <=> 2 H+ + NADH + 4-Imidazoleacetate  (cytosol)
   Genes: KDHFCO_12640

33. 4-(2-Aminoethyl)-1,2-benzenediol:oxygen oxidoreductase(deaminating)(flavin-containing) (rxn02993_c0), EC 1.4.3.4, 1.4.3.9
   H2O + O2 + Dopamine => NH3 + H2O2 + Protocatechuatealdehyde  (cytosol)
   Genes: KDHFCO_01180 or KDHFCO_08345 or KDHFCO_08350

34. 3,4-Dihydroxyphenylacetaldehyde:NAD+ oxidoreductase (rxn02364_c0), EC 1.2.1.3, 1.1.1.70
   H2O + NAD + Protocatechuatealdehyde <=> 2 H+ + NADH + Homoprotocatechuate  (cytosol)
   Genes: KDHFCO_12640

35. N-Methylhistamine:oxygen oxidoreductase (deaminating) (copper-containing) (rxn03195_c0), EC 1.4.3.4, 1.4.3.9
   H2O + O2 + 3-Methylhistamine => NH3 + H2O2 + Methylimidazoleacetaldehyde  (cytosol)
   Genes: KDHFCO_01180 or KDHFCO_08345 or KDHFCO_08350

36. rxn03282 (rxn03282_c0), EC 1.1.1.1
   NAD + 5beta-Cholestane-3alpha,7alpha,26-triol <=> H+ + NADH + 3alpha,7alpha-Dihydroxy-5beta-cholestan-26-al  (cytosol)
   Genes: KDHFCO_12640

37. 3alpha,7alpha-Dihydroxy-5beta-cholestan-26-al:NAD+ oxidoreductase (rxn03106_c0), EC 1.2.1.3, 1.1.1.70
   H2O + NAD + 3alpha,7alpha-Dihydroxy-5beta-cholestan-26-al <=> 2 H+ + NADH + 3alpha,7alpha-Dihydroxy-5beta-cholestanate  (cytosol)
   Genes: KDHFCO_12640

38. 3-Methoxytyramine:oxygen oxidoreductase (deaminating) (copper-containing) (rxn03342_c0), EC 1.4.3.4, 1.4.3.9
   H2O + O2 + 3-Methoxytyramine => NH3 + H2O2 + 3-Methoxy-4-hydroxyphenylacetaldehyde  (cytosol)
   Genes: KDHFCO_01180 or KDHFCO_08345 or KDHFCO_08350

39. L-Normetanephrine:oxygen oxidoreductase (deaminating) (copper-containing) (rxn03345_c0), EC 1.4.3.4, 1.4.3.9
   H2O + O2 + L-Normetanephrine => NH3 + H2O2 + 3-Methoxy-4-hydroxyphenylglycolaldehyde  (cytosol)
   Genes: KDHFCO_01180 or KDHFCO_08345 or KDHFCO_08350

40. 3-Methoxy-4-hydroxyphenylglycolaldehyde:NAD+ oxidoreductase (rxn03343_c0), EC 1.2.1.3, 1.1.1.70
   H2O + NAD + 3-Methoxy-4-hydroxyphenylglycolaldehyde <=> 2 H+ + NADH + Vanillylmandelic acid  (cytosol)
   Genes: KDHFCO_12640

41. L-Metanephrine:oxygen oxidoreductase (deaminating) (flavin-containing) (rxn03346_c0), EC 1.4.3.4, 1.4.3.9
   H2O + O2 + L-Metanephrine => H2O2 + Methanamine + 3-Methoxy-4-hydroxyphenylglycolaldehyde  (cytosol)
   Genes: KDHFCO_01180 or KDHFCO_08345 or KDHFCO_08350

42. 3-Hydroxykynurenamine:oxygen oxidoreductase(deaminating)(flavin-containing) (rxn03358_c0), EC 1.4.3.4, 1.4.3.9
   O2 + 3-Hydroxykynurenamine => NH3 + H2O2 + Quinoline-4,8-diol  (cytosol)
   Genes: KDHFCO_01180 or KDHFCO_08345 or KDHFCO_08350

43. 5-Hydroxykynurenamine:oxygen oxidoreductase(deaminating)(flavin-containing) (rxn03359_c0), EC 1.4.3.4, 1.4.3.9
   O2 + 5-Hydroxykynurenamine => NH3 + H2O2 + Quinoline-4,6-diol  (cytosol)
   Genes: KDHFCO_01180 or KDHFCO_08345 or KDHFCO_08350

44. Chloroacetaldehyde:NAD+ oxidoreductase (rxn03598_c0), EC 1.2.1.3, 1.1.1.70
   H2O + NAD + 2-Chloroethanal <=> 2 H+ + NADH + Chloroacetic acid  (cytosol)
   Genes: KDHFCO_12640

45. 3-Methylbutanol:NAD(P) oxidoreductase (rxn03955_c0), EC 1.1.1.1
   NAD + Isoamyl alcohol <=> H+ + NADH + 3-Methylbutanal  (cytosol)
   Genes: KDHFCO_12640

46. Aldehyde:NAD+ oxidoreductase (rxn04234_c0), EC 1.2.1.3, 1.1.1.70
   H2O + NAD + Perillaldehyde <=> 2 H+ + NADH + Perillic acid  (cytosol)
   Genes: KDHFCO_12640

47. 1-hydroxymethylnaphthalene:NAD+ oxidoreductase (rxn04726_c0), EC 1.1.1.1
   NAD + 1-Naphthalenemethanol <=> H+ + NADH + 1-Naphthaldehyde  (cytosol)
   Genes: KDHFCO_12640

48. (2-naphthyl)methanol:NAD+ oxidoreductase (rxn04736_c0), EC 1.1.1.1
   NAD + (2-Naphthyl)methanol <=> H+ + NADH + 2-Naphthaldehyde  (cytosol)
   Genes: KDHFCO_12640

49. Trichloroethanol:NAD+ oxidoreductase (rxn04908_c0), EC 1.1.1.1
   H+ + NADH + Chloral hydrate => H2O + NAD + Trichloroethanol  (cytosol)
   Genes: KDHFCO_12640

50. 1-octanal dehydrogenase (NAD+) (rxn09975_c0), EC 1.2.1.3, 1.1.1.70
   H2O + NAD + octanal <=> 2 H+ + NADH + octanoate  (cytosol)
   Genes: KDHFCO_12640

51. alcophosphamide:NAD+ oxidoreductase (rxn11809_c0), EC 1.1.1.1
   H+ + NADH + Aldophosphamide <=> NAD + Alcophosphamide  (cytosol)
   Genes: KDHFCO_12640

52. 2-phenyl-1,3-propanediol monocarbamate:NAD+ oxidoreductase (rxn11834_c0), EC 1.1.1.1
   NAD + 2-Phenyl-1,3-propanediol monocarbamate <=> H+ + NADH + 3-Carbamoyl-2-phenylpropionaldehyde  (cytosol)
   Genes: KDHFCO_12640

53. 4-hydroxy-5-phenyltetrahydro-1,3-oxazin-2-one:NAD+ oxidoreductase (rxn11838_c0), EC 1.1.1.1
   NAD + 4-Hydroxy-5-phenyltetrahydro-1,3-oxazin-2-one <=> H+ + NADH + 5-Phenyl-1,3-oxazinane-2,4-dione  (cytosol)
   Genes: KDHFCO_12640

54. didemethylcitalopram:oxygen oxidoreductase(deaminating)(flavin-containing) (rxn11875_c0), EC 1.4.3.4, 1.4.3.9
   H2O + O2 + Didemethylcitalopram => NH3 + H2O2 + Citalopram aldehyde  (cytosol)
   Genes: KDHFCO_01180 or KDHFCO_08345 or KDHFCO_08350

55. Citalopram:oxygen oxidoreductase(deaminating)(flavin-containing) (rxn12038_c0), EC 1.4.3.4, 1.4.3.9
   H2O + O2 + Citalopram => H2O2 + Citalopram aldehyde + (CH3)2NH  (cytosol)
   Genes: KDHFCO_01180 or KDHFCO_08345 or KDHFCO_08350

56. Demethylcitalopram:oxygen oxidoreductase(deaminating)(flavin-containing) (rxn12039_c0), EC 1.4.3.4, 1.4.3.9
   H2O + O2 + Demethylcitalopram => H2O2 + Methanamine + Citalopram aldehyde  (cytosol)
   Genes: KDHFCO_01180 or KDHFCO_08345 or KDHFCO_08350

57. trans-3-Chloro-2-propene-1-ol:NAD+ oxidoreductase (rxn14054_c0), EC 1.1.1.1
   NAD + trans-3-Chloro-2-propene-1-ol <=> H+ + NADH + 3-Chloroallyl aldehyde  (cytosol)
   Genes: KDHFCO_12640

58. cis-3-Chloro-2-propene-1-ol:NAD+ oxidoreductase (rxn14089_c0), EC 1.1.1.1
   NAD + cis-3-Chloro-2-propene-1-ol <=> H+ + NADH + cis-3-Chloroallyl aldehyde  (cytosol)
   Genes: KDHFCO_12640

59. 3-Butyn-1-al:NAD+ oxidoreductase (rxn33160_c0), EC 1.2.1.3, 1.1.1.70
   H2O + NAD + 3-Butyn-1-al <=> 2 H+ + NADH + 3-Butynoate  (cytosol)
   Genes: KDHFCO_12640

Genes: KDHFCO_12640, KDHFCO_01455, KDHFCO_01865, KDHFCO_06540, KDHFCO_10675, KDHFCO_01180, KDHFCO_08345, KDHFCO_08350